Biosynthesis of cofactors - Coxiella mudrowiae
KEGG pathway cey01240
Organism: Coxiella mudrowiae (Prokaryotes > Bacteria > other Gammaproteobacteria > Coxiella)
Derived from the reference map by orthology, which does not show that the pathway is active here.
Class: Pathway map

[Pyrimidine ribonucleotide biosynthesis, UMP => UDP/UTP,CDP/CTP (module M00052, complete in this genome)]
Step 1: UMP <=> UDP. ATP + UMP <=> ADP + UDP (R00158, EC 2.7.4.22). Catalysed by uridylate kinase: pyrH (CleRT_04090).
Step 2: UDP <=> UTP. ATP + UDP <=> ADP + UTP (R00156, EC 2.7.4.6). Catalysed by nucleoside-diphosphate kinase: ndk (CleRT_11600).
Step 3: UTP => CTP. ATP + UTP + Ammonia <=> ADP + Orthophosphate + CTP (R00571, EC 6.3.4.2). Catalysed by CTP synthase: pyrG (CleRT_02210). Alternatively: ATP + UTP + L-Glutamine + H2O <=> ADP + Orthophosphate + CTP + L-Glutamate (R00573, EC 6.3.4.2). Catalysed by CTP synthase: pyrG.
Step 4: CTP <=> CDP. ATP + CDP <=> ADP + CTP (R00570, EC 2.7.4.6). Catalysed by nucleoside-diphosphate kinase: ndk.

[Coenzyme A biosynthesis, pantothenate => CoA (module M00120, complete in this genome)]
Step 1: Pantothenate => D-4'-Phosphopantothenate. ATP + Pantothenate <=> ADP + D-4'-Phosphopantothenate (R03018, EC 2.7.1.33). Catalysed by type I pantothenate kinase: coaA (CleRT_13870).
Step 2: D-4'-Phosphopantothenate => (R)-4'-Phosphopantothenoyl-L-cysteine. CTP + D-4'-Phosphopantothenate + L-Cysteine <=> CMP + Diphosphate + (R)-4'-Phosphopantothenoyl-L-cysteine (R04231, EC 6.3.2.5). Catalysed by phosphopantothenoylcysteine decarboxylase / phosphopantothenate---cysteine ligase: coaBC (CleRT_10360).
Step 3: (R)-4'-Phosphopantothenoyl-L-cysteine => Pantetheine 4'-phosphate. (R)-4'-Phosphopantothenoyl-L-cysteine <=> Pantetheine 4'-phosphate + CO2 (R03269, EC 4.1.1.36). Catalysed by phosphopantothenoylcysteine decarboxylase / phosphopantothenate---cysteine ligase: coaBC.
Step 4: Pantetheine 4'-phosphate => Dephospho-CoA. ATP + Pantetheine 4'-phosphate <=> Diphosphate + Dephospho-CoA (R03035, EC 2.7.7.3). Catalysed by pantetheine-phosphate adenylyltransferase: coaD (CleRT_13120).
Step 5: Dephospho-CoA => CoA. ATP + Dephospho-CoA <=> ADP + CoA (R00130, EC 2.7.1.24). Catalysed by dephospho-CoA kinase: coaE (CleRT_14150).

[Biotin biosynthesis, pimeloyl-ACP/CoA => biotin (module M00123, complete in this genome)]
Step 1: Pimeloyl-[acyl-carrier protein] => 8-Amino-7-oxononanoate. Pimeloyl-[acyl-carrier protein] + L-Alanine <=> 8-Amino-7-oxononanoate + Acyl-carrier protein + CO2 (R10124, EC 2.3.1.47). Catalysed by 8-amino-7-oxononanoate synthase: bioF (CleRT_09940).
Step 2: New starting compound: Pimeloyl-CoA => 8-Amino-7-oxononanoate. Pimeloyl-CoA + L-Alanine <=> 8-Amino-7-oxononanoate + CoA + CO2 (R03210, EC 2.3.1.47). Catalysed by 8-amino-7-oxononanoate synthase: bioF.
Step 3: 8-Amino-7-oxononanoate => 7,8-Diaminononanoate. S-Adenosyl-L-methionine + 8-Amino-7-oxononanoate <=> S-Adenosyl-4-methylthio-2-oxobutanoate + 7,8-Diaminononanoate (R03231, EC 2.6.1.62). Catalysed by adenosylmethionine---8-amino-7-oxononanoate aminotransferase: bioA (CleRT_09960).
Step 4: 7,8-Diaminononanoate => Dethiobiotin. ATP + 7,8-Diaminononanoate + CO2 <=> ADP + Orthophosphate + Dethiobiotin (R03182, EC 6.3.3.3). Catalysed by dethiobiotin synthetase: bioD (CleRT_09910).
Step 5: Dethiobiotin => Biotin. Dethiobiotin + Sulfur donor + 2 S-Adenosyl-L-methionine + 2 e- + 2 H+ <=> Biotin + 2 L-Methionine + 2 5'-Deoxyadenosine (R01078, EC 2.8.1.6). Catalysed by biotin synthase: bioB (CleRT_09950).

[Adenine ribonucleotide biosynthesis, IMP => ADP,ATP (module M00049, complete in this genome)]
Step 1: IMP => N6-(1,2-Dicarboxyethyl)-AMP. GTP + IMP + L-Aspartate <=> GDP + Orthophosphate + N6-(1,2-Dicarboxyethyl)-AMP (R01135, EC 6.3.4.4). Catalysed by adenylosuccinate synthase: purA (CleRT_09870).
Step 2: N6-(1,2-Dicarboxyethyl)-AMP => AMP. N6-(1,2-Dicarboxyethyl)-AMP <=> Fumarate + AMP (R01083, EC 4.3.2.2). Catalysed by adenylosuccinate lyase: purB (CleRT_10790).
Step 3: AMP => ADP. ATP + AMP <=> 2 ADP (R00127, EC 2.7.4.3). Catalysed by adenylate kinase: adk (CleRT_12200).
Step 4: ADP => ATP. ATP + NDP <=> ADP + Nucleoside triphosphate (R00331, EC 2.7.4.6). Catalysed by nucleoside-diphosphate kinase: ndk.

[Lipoic acid biosynthesis, plants and bacteria, octanoyl-ACP => dihydrolipoyl-E2/H (module M00881, complete in this genome)]
Step 1: Octanoyl-[acp] => [Lipoyl-carrier protein E2]-N6-octanoyl-L-lysine. Octanoyl-[acp] + Lipoyl-carrier protein E2 <=> [Lipoyl-carrier protein E2]-N6-octanoyl-L-lysine + Acyl-carrier protein (R12427, EC 2.3.1.181). Catalysed by lipoyl(octanoyl) transferase: lipB (CleRT_11670).
Step 2: [Lipoyl-carrier protein E2]-N6-octanoyl-L-lysine => Enzyme N6-(dihydrolipoyl)lysine. [Lipoyl-carrier protein E2]-N6-octanoyl-L-lysine + [Fe-S] cluster scaffold protein carrying a [4Fe-4S]2+ cluster + 2 S-Adenosyl-L-methionine + 2 Reduced [2Fe-2S] ferredoxin + 8 H+ <=> Enzyme N6-(dihydrolipoyl)lysine + [Fe-S] cluster scaffold protein + 2 Hydrogen sulfide + 4 Fe2+ + 2 L-Methionine + 2 5'-Deoxyadenosine + 2 Oxidized [2Fe-2S] ferredoxin (R12423, EC 2.8.1.8). Catalysed by lipoyl synthase: lipA (CleRT_11680).
Step 3: From the substrate of step 1: Octanoyl-[acp] => [Glycine cleavage system H]-N6-octanoyl-L-lysine. Octanoyl-[acp] + Glycine cleavage system H <=> [Glycine cleavage system H]-N6-octanoyl-L-lysine + Acyl-carrier protein (R12428, EC 2.3.1.181). Catalysed by lipoyl(octanoyl) transferase: lipB.
Step 4: [Glycine cleavage system H]-N6-octanoyl-L-lysine => Dihydrolipoylprotein. [Glycine cleavage system H]-N6-octanoyl-L-lysine + [Fe-S] cluster scaffold protein carrying a [4Fe-4S]2+ cluster + 2 S-Adenosyl-L-methionine + 2 Reduced [2Fe-2S] ferredoxin + 8 H+ <=> Dihydrolipoylprotein + [Fe-S] cluster scaffold protein + 2 Hydrogen sulfide + 4 Fe2+ + 2 L-Methionine + 2 5'-Deoxyadenosine + 2 Oxidized [2Fe-2S] ferredoxin (R12424, EC 2.8.1.8). Catalysed by lipoyl synthase: lipA.

[Glutathione biosynthesis, glutamate => glutathione (module M00118, complete in this genome)]
Step 1: L-Glutamate => gamma-L-Glutamyl-L-cysteine. ATP + L-Glutamate + L-Cysteine <=> ADP + Orthophosphate + gamma-L-Glutamyl-L-cysteine (R00894, EC 6.3.2.2). Catalysed by glutamate---cysteine ligase: gshA (CleRT_00920).
Step 2: gamma-L-Glutamyl-L-cysteine => Glutathione. ATP + gamma-L-Glutamyl-L-cysteine + Glycine <=> ADP + Orthophosphate + Glutathione (R00497, EC 6.3.2.3). Catalysed by glutathione synthase: gshB (CleRT_00910).

[Riboflavin biosynthesis, plants and bacteria, GTP => riboflavin/FMN/FAD (module M00125, partly present)]
Step 1: GTP => 2,5-Diamino-6-(5-phospho-D-ribosylamino)pyrimidin-4(3H)-one. GTP + 4 H2O <=> Formate + 2,5-Diamino-6-(5-phospho-D-ribosylamino)pyrimidin-4(3H)-one + 2 Orthophosphate (R00425, EC 3.5.4.25). Catalysed by 3,4-dihydroxy 2-butanone 4-phosphate synthase / GTP cyclohydrolase II: ribAB (CleRT_04480), ribAB (CleRT_05920).
Step 2: 2,5-Diamino-6-(5-phospho-D-ribosylamino)pyrimidin-4(3H)-one => 5-Amino-6-(5'-phosphoribosylamino)uracil. 2,5-Diamino-6-(5-phospho-D-ribosylamino)pyrimidin-4(3H)-one + H2O <=> 5-Amino-6-(5'-phosphoribosylamino)uracil + Ammonia (R03459, EC 3.5.4.26). Catalysed by diaminohydroxyphosphoribosylaminopyrimidine deaminase / 5-amino-6-(5-phosphoribosylamino)uracil reductase: ribD (CleRT_04460), ribD (CleRT_05900).
Step 3: 5-Amino-6-(5'-phosphoribosylamino)uracil => 5-Amino-6-(5'-phospho-D-ribitylamino)uracil. 5-Amino-6-(5'-phospho-D-ribitylamino)uracil + NADP+ <=> 5-Amino-6-(5'-phosphoribosylamino)uracil + NADPH + H+ (R03458, EC 1.1.1.193). Catalysed by diaminohydroxyphosphoribosylaminopyrimidine deaminase / 5-amino-6-(5-phosphoribosylamino)uracil reductase: ribD.
Step 4: 5-Amino-6-(5'-phospho-D-ribitylamino)uracil => 5-Amino-6-(1-D-ribitylamino)uracil. Reaction R07280. No gene is listed for this step.
Step 5: New starting compound: D-Ribulose 5-phosphate => L-3,4-Dihydroxybutan-2-one 4-phosphate. D-Ribulose 5-phosphate <=> L-3,4-Dihydroxybutan-2-one 4-phosphate + Formate (R07281, EC 4.1.99.12). Catalysed by 3,4-dihydroxy 2-butanone 4-phosphate synthase / GTP cyclohydrolase II: ribAB.
Step 6: 5-Amino-6-(1-D-ribitylamino)uracil + L-3,4-Dihydroxybutan-2-one 4-phosphate => 6,7-Dimethyl-8-(D-ribityl)lumazine. 5-Amino-6-(1-D-ribitylamino)uracil + L-3,4-Dihydroxybutan-2-one 4-phosphate <=> 6,7-Dimethyl-8-(D-ribityl)lumazine + 2 H2O + Orthophosphate (R04457, EC 2.5.1.78). Catalysed by 6,7-dimethyl-8-ribityllumazine synthase: ribH (CleRT_04490), ribH (CleRT_05930).
Step 7: 6,7-Dimethyl-8-(D-ribityl)lumazine => Riboflavin. 2 6,7-Dimethyl-8-(D-ribityl)lumazine <=> Riboflavin + 5-Amino-6-(1-D-ribitylamino)uracil (R00066, EC 2.5.1.9). Catalysed by riboflavin synthase: ribE (CleRT_04470), ribE (CleRT_05910).
Step 8: Riboflavin => FMN. ATP + Riboflavin <=> ADP + FMN (R00549, EC 2.7.1.26). Catalysed by riboflavin kinase / FMN adenylyltransferase: ribF (CleRT_12480).
Step 9: FMN => FAD. ATP + FMN <=> Diphosphate + FAD (R00161, EC 2.7.7.2). Catalysed by riboflavin kinase / FMN adenylyltransferase: ribF.

[Pimeloyl-ACP biosynthesis, BioC-BioH pathway, malonyl-ACP => pimeloyl-ACP (module M00572, partly present)]
Step 1: Malonyl-[acyl-carrier protein] => Malonyl-[acp] methyl ester. S-Adenosyl-L-methionine + Malonyl-[acyl-carrier protein] <=> S-Adenosyl-L-homocysteine + Malonyl-[acp] methyl ester (R09543, EC 2.1.1.197). Catalysed by malonyl-CoA O-methyltransferase: bioC (CleRT_09920), CleRT_12120.
Step 2: Malonyl-[acp] methyl ester => 3-Ketoglutaryl-[acp] methyl ester. Malonyl-[acp] methyl ester + Malonyl-[acyl-carrier protein] <=> 3-Ketoglutaryl-[acp] methyl ester + CO2 + Acyl-carrier protein (R10115, EC 2.3.1.179). Catalysed by 3-oxoacyl-[acyl-carrier-protein] synthase II: fabF (CleRT_07200).
Step 3: 3-Ketoglutaryl-[acp] methyl ester => 3-Hydroxyglutaryl-[acp] methyl ester. 3-Ketoglutaryl-[acp] methyl ester + NADPH + H+ <=> 3-Hydroxyglutaryl-[acp] methyl ester + NADP+ (R10116, EC 1.1.1.100). Catalysed by 3-oxoacyl-[acyl-carrier protein] reductase: fabG (CleRT_07180).
Step 4: 3-Hydroxyglutaryl-[acp] methyl ester => Enoylglutaryl-[acp] methyl ester. 3-Hydroxyglutaryl-[acp] methyl ester <=> Enoylglutaryl-[acp] methyl ester + H2O (R10117, EC 4.2.1.59). Catalysed by 3-hydroxyacyl-[acyl-carrier-protein] dehydratase: fabZ (CleRT_04240), fabZ (CleRT_05680).
Step 5: Enoylglutaryl-[acp] methyl ester => Glutaryl-[acp] methyl ester. Reaction R10118. No gene is listed for this step.
Step 6: Glutaryl-[acp] methyl ester => 3-Ketopimeloyl-[acp] methyl ester. Glutaryl-[acp] methyl ester + Malonyl-[acyl-carrier protein] <=> 3-Ketopimeloyl-[acp] methyl ester + CO2 + Acyl-carrier protein (R10119, EC 2.3.1.179). Catalysed by 3-oxoacyl-[acyl-carrier-protein] synthase II: fabF.
Step 7: 3-Ketopimeloyl-[acp] methyl ester => 3-Hydroxypimeloyl-[acp] methyl ester. 3-Ketopimeloyl-[acp] methyl ester + NADPH + H+ <=> 3-Hydroxypimeloyl-[acp] methyl ester + NADP+ (R10120, EC 1.1.1.100). Catalysed by 3-oxoacyl-[acyl-carrier protein] reductase: fabG.
Step 8: 3-Hydroxypimeloyl-[acp] methyl ester => Enoylpimeloyl-[acp] methyl ester. 3-Hydroxypimeloyl-[acp] methyl ester <=> Enoylpimeloyl-[acp] methyl ester + H2O (R10121, EC 4.2.1.59). Catalysed by 3-hydroxyacyl-[acyl-carrier-protein] dehydratase: fabZ.
Step 9: Enoylpimeloyl-[acp] methyl ester => Pimeloyl-[acyl-carrier protein] methyl ester. Reaction R10122. No gene is listed for this step.
Step 10: Pimeloyl-[acyl-carrier protein] methyl ester => Pimeloyl-[acyl-carrier protein]. Pimeloyl-[acyl-carrier protein] methyl ester + H2O <=> Pimeloyl-[acyl-carrier protein] + Methanol (R09725, EC 3.1.1.85). Catalysed by pimeloyl-[acyl-carrier protein] methyl ester esterase: bioH (CleRT_09930).

[Ubiquinone biosynthesis, prokaryotes, chorismate (+ polyprenyl-PP) => ubiquinol (module M00117, partly present)]
Step 1: Chorismate <=> 4-Hydroxybenzoate. Reaction R01302. No gene is listed for this step.
Step 2: 4-Hydroxybenzoate + all-trans-Polyprenyl diphosphate => 4-Hydroxy-3-polyprenylbenzoate. all-trans-Polyprenyl diphosphate + 4-Hydroxybenzoate <=> 4-Hydroxy-3-polyprenylbenzoate + Diphosphate (R05000, EC 2.5.1.39). Catalysed by 4-hydroxybenzoate polyprenyltransferase: ubiA (CleRT_14850).
Step 3: 4-Hydroxy-3-polyprenylbenzoate => 2-Polyprenylphenol. Reaction R04985. No gene is listed for this step.
Step 4: 2-Polyprenylphenol => 2-Polyprenyl-6-hydroxyphenol. 2-Polyprenylphenol + NADPH + H+ + Oxygen <=> 2-Polyprenyl-6-hydroxyphenol + NADP+ + H2O (R08768, EC 1.14.13.240). Catalysed by 2-polyprenylphenol 6-hydroxylase: CleRT_14730.
Step 5: 2-Polyprenyl-6-hydroxyphenol => 2-Polyprenyl-6-methoxyphenol. 2-Polyprenyl-6-hydroxyphenol + S-Adenosyl-L-methionine <=> 2-Polyprenyl-6-methoxyphenol + S-Adenosyl-L-homocysteine (R08769, EC 2.1.1.222). Catalysed by 2-polyprenyl-6-hydroxyphenyl methylase / 3-demethylubiquinone-9 3-methyltransferase: ubiG (CleRT_12670).
Step 6: 2-Polyprenyl-6-methoxyphenol => 2-Methoxy-6-all-trans-polyprenyl-1,4-benzoquinol. 2-Polyprenyl-6-methoxyphenol + Oxygen <=> 2-Methoxy-6-all-trans-polyprenyl-1,4-benzoquinol + H2O (R12658, EC 1.14.13.-). Catalysed by 2-octaprenyl-6-methoxyphenol hydroxylase: visC (CleRT_14740).
Step 7: 2-Methoxy-6-all-trans-polyprenyl-1,4-benzoquinol => 5-Methoxy-2-methyl-3-(all-trans-polyprenyl)benzene-1,4-diol. S-Adenosyl-L-methionine + 2-Methoxy-6-all-trans-polyprenyl-1,4-benzoquinol <=> S-Adenosyl-L-homocysteine + 5-Methoxy-2-methyl-3-(all-trans-polyprenyl)benzene-1,4-diol (R09737, EC 2.1.1.201). Catalysed by demethylmenaquinone methyltransferase / 2-methoxy-6-polyprenyl-1,4-benzoquinol methylase: ubiE (CleRT_15440).
Step 8: 5-Methoxy-2-methyl-3-(all-trans-polyprenyl)benzene-1,4-diol => 3-Demethylubiquinol. 5-Methoxy-2-methyl-3-(all-trans-polyprenyl)benzene-1,4-diol + Reduced acceptor + Oxygen <=> 3-Demethylubiquinol + Acceptor + H2O (R12067, EC 1.14.99.60). Catalysed by 3-demethoxyubiquinol 3-hydroxylase: coq7 (CleRT_00950).
Step 9: 3-Demethylubiquinol => Ubiquinol. S-Adenosyl-L-methionine + 3-Demethylubiquinol <=> S-Adenosyl-L-homocysteine + Ubiquinol (R12657, EC 2.1.1.64). Catalysed by 2-polyprenyl-6-hydroxyphenyl methylase / 3-demethylubiquinone-9 3-methyltransferase: ubiG.

[Tetrahydrofolate biosynthesis, mediated by ribA and trpF, GTP => THF (module M00840, partly present)]
Step 1: GTP => 2,5-Diamino-6-(5-phospho-D-ribosylamino)pyrimidin-4(3H)-one. Reaction R00425 (ribAB), as in step 1 of module M00125.
Step 2: 2,5-Diamino-6-(5-phospho-D-ribosylamino)pyrimidin-4(3H)-one => Dihydroneopterin phosphate. Reaction R11072. No gene is listed for this step.
Step 3: Dihydroneopterin phosphate => 7,8-Dihydroneopterin. Reaction R04621. No gene is listed for this step.
Step 4: 7,8-Dihydroneopterin => 6-(Hydroxymethyl)-7,8-dihydropterin. 7,8-Dihydroneopterin <=> Glycolaldehyde + 6-(Hydroxymethyl)-7,8-dihydropterin (R03504, EC 4.1.2.25). Catalysed by 7,8-dihydroneopterin aldolase/epimerase/oxygenase: folB (CleRT_15070).
Step 5: 6-(Hydroxymethyl)-7,8-dihydropterin => 6-Hydroxymethyl-7,8-dihydropterin diphosphate. ATP + 6-(Hydroxymethyl)-7,8-dihydropterin <=> AMP + 6-Hydroxymethyl-7,8-dihydropterin diphosphate (R03503, EC 2.7.6.3). Catalysed by 2-amino-4-hydroxy-6-hydroxymethyldihydropteridine diphosphokinase: folK (CleRT_13130).
Step 6: From the product of step 4: 6-(Hydroxymethyl)-7,8-dihydropterin => Dihydropteroate. 6-(Hydroxymethyl)-7,8-dihydropterin + 4-Aminobenzoate <=> Dihydropteroate + H2O (R03066, EC 2.5.1.15). Catalysed by dihydropteroate synthase: folP (CleRT_11290).
Step 7: From the product of step 5: 6-Hydroxymethyl-7,8-dihydropterin diphosphate => Dihydropteroate. 6-Hydroxymethyl-7,8-dihydropterin diphosphate + 4-Aminobenzoate <=> Diphosphate + Dihydropteroate (R03067, EC 2.5.1.15). Catalysed by dihydropteroate synthase: folP.
Step 8: Dihydropteroate => Dihydrofolate. ATP + Dihydropteroate + L-Glutamate <=> ADP + Orthophosphate + Dihydrofolate (R02237, EC 6.3.2.12, 6.3.2.17). Catalysed by dihydrofolate synthase / folylpolyglutamate synthase: folC (CleRT_10290).
Step 9: Dihydrofolate <=> Tetrahydrofolate. Tetrahydrofolate + NAD+ <=> Dihydrofolate + NADH + H+ (R00936, EC 1.5.1.3). Catalysed by dihydrofolate reductase: folA (CleRT_15230). Alternatively: Tetrahydrofolate + NADP+ <=> Dihydrofolate + NADPH + H+ (R00939, EC 1.5.1.3). Catalysed by dihydrofolate reductase: folA.

[De novo pyrimidine biosynthesis, glutamine (+ PRPP) => UMP (module M00051, partly present)]
Step 1: L-Glutamine => Carbamoyl phosphate. 2 ATP + L-Glutamine + HCO3- + H2O <=> 2 ADP + Orthophosphate + L-Glutamate + Carbamoyl phosphate (R00575, EC 6.3.5.5). Catalysed by carbamoyl-phosphate synthase large subunit: carB (CleRT_11810); carbamoyl-phosphate synthase small subunit: carA (CleRT_11820).
Step 2: Carbamoyl phosphate => N-Carbamoyl-L-aspartate. Carbamoyl phosphate + L-Aspartate <=> Orthophosphate + N-Carbamoyl-L-aspartate (R01397, EC 2.1.3.2). Catalysed by aspartate carbamoyltransferase catalytic subunit: pyrB (CleRT_15940).
Step 3: N-Carbamoyl-L-aspartate => (S)-Dihydroorotate. (S)-Dihydroorotate + H2O <=> N-Carbamoyl-L-aspartate (R01993, EC 3.5.2.3). Catalysed by dihydroorotase: pyrC (CleRT_02130).
Step 4: (S)-Dihydroorotate => Orotate. (S)-Dihydroorotate + Quinone <=> Orotate + Hydroquinone (R01868, EC 1.3.5.2). Catalysed by dihydroorotate dehydrogenase: pyrD (CleRT_09690).
Step 5: Orotate + 5-Phospho-alpha-D-ribose 1-diphosphate => Orotidine 5'-phosphate. Orotidine 5'-phosphate + Diphosphate <=> Orotate + 5-Phospho-alpha-D-ribose 1-diphosphate (R01870, EC 2.4.2.10). Catalysed by orotate phosphoribosyltransferase: pyrE (CleRT_13050).
Step 6: Orotidine 5'-phosphate => UMP. Orotidine 5'-phosphate <=> UMP + CO2 (R00965, EC 4.1.1.23). Catalysed by orotidine-5'-phosphate decarboxylase: pyrF (CleRT_07510).

[Pyridoxal phosphate biosynthesis, erythrose-4P => pyridoxal-P (module M00124, partly present)]
Step 1: D-Erythrose 4-phosphate <=> 4-Phospho-D-erythronate. Reaction R01825. No gene is listed for this step.
Step 2: 4-Phospho-D-erythronate <=> 2-Oxo-3-hydroxy-4-phosphobutanoate. 4-Phospho-D-erythronate + NAD+ <=> 2-Oxo-3-hydroxy-4-phosphobutanoate + NADH + H+ (R04210, EC 1.1.1.290). Catalysed by erythronate-4-phosphate dehydrogenase: pdxB (CleRT_01320).
Step 3: 2-Oxo-3-hydroxy-4-phosphobutanoate <=> O-Phospho-4-hydroxy-L-threonine. O-Phospho-4-hydroxy-L-threonine + 2-Oxoglutarate <=> 2-Oxo-3-hydroxy-4-phosphobutanoate + L-Glutamate (R05085, EC 2.6.1.52). Catalysed by phosphoserine aminotransferase: serC (CleRT_07450).
Step 4: O-Phospho-4-hydroxy-L-threonine => 2-Amino-3-oxo-4-phosphonooxybutyrate. O-Phospho-4-hydroxy-L-threonine + NAD+ <=> 2-Amino-3-oxo-4-phosphonooxybutyrate + NADH + H+ (R05681, EC 1.1.1.262). Catalysed by 4-hydroxythreonine-4-phosphate dehydrogenase: pdxA (CleRT_15150).
Step 5: 2-Amino-3-oxo-4-phosphonooxybutyrate => 3-Amino-2-oxopropyl phosphate. 2-Amino-3-oxo-4-phosphonooxybutyrate <=> 3-Amino-2-oxopropyl phosphate + CO2 (R07406, EC 1.1.1.262). Catalysed by 4-hydroxythreonine-4-phosphate dehydrogenase: pdxA.
Step 6: 3-Amino-2-oxopropyl phosphate => Pyridoxine phosphate. 3-Amino-2-oxopropyl phosphate + 1-Deoxy-D-xylulose 5-phosphate <=> Pyridoxine phosphate + Orthophosphate + 2 H2O (R05838, EC 2.6.99.2). Catalysed by pyridoxine 5-phosphate synthase: pdxJ (CleRT_03290).
Step 7: Pyridoxine phosphate => Pyridoxal phosphate. Pyridoxine phosphate + Oxygen <=> Hydrogen peroxide + Pyridoxal phosphate (R00278, EC 1.4.3.5). Catalysed by pyridoxamine 5'-phosphate oxidase: pdxH (CleRT_08480).

[C1-unit interconversion, prokaryotes (module M00140, partly present)]
Step 1: Tetrahydrofolate => 5,10-Methylenetetrahydrofolate. 5,10-Methylenetetrahydrofolate + Glycine + H2O <=> Tetrahydrofolate + L-Serine (R00945, EC 2.1.2.1). Catalysed by glycine hydroxymethyltransferase: glyA (CleRT_03850).
Step 2: 5,10-Methylenetetrahydrofolate <=> 5,10-Methenyltetrahydrofolate. 5,10-Methylenetetrahydrofolate + NADP+ <=> 5,10-Methenyltetrahydrofolate + NADPH (R01220, EC 1.5.1.5). Catalysed by methylenetetrahydrofolate dehydrogenase (NADP+) / methenyltetrahydrofolate cyclohydrolase: folD (CleRT_12920).
Step 3: 5,10-Methenyltetrahydrofolate <=> 10-Formyltetrahydrofolate. 5,10-Methenyltetrahydrofolate + H2O <=> 10-Formyltetrahydrofolate + H+ (R01655, EC 3.5.4.9). Catalysed by methylenetetrahydrofolate dehydrogenase (NADP+) / methenyltetrahydrofolate cyclohydrolase: folD.
Step 4: 10-Formyltetrahydrofolate => Tetrahydrofolate. Reaction R00943. No gene is listed for this step.

[Further reactions]
* Uroporphyrinogen III => Precorrin 2. 2 S-Adenosyl-L-methionine + Uroporphyrinogen III <=> 2 S-Adenosyl-L-homocysteine + Precorrin 2 (R03194, EC 2.1.1.107). Catalysed by uroporphyrin-III C-methyltransferase: CleRT_15810.
* L-Glutamate => L-Glutamyl-tRNA(Glu). tRNA(Glu) + L-Glutamate + ATP <=> L-Glutamyl-tRNA(Glu) + Diphosphate + AMP (R05578, EC 6.1.1.17, 6.1.1.24). Catalysed by glutamyl-tRNA synthetase: gltX2 (CleRT_13840); nondiscriminating glutamyl-tRNA synthetase: gltX (CleRT_03310).
* Thiamin monophosphate => Thiamin diphosphate. ATP + Thiamin monophosphate <=> ADP + Thiamin diphosphate (R00617, EC 2.7.4.16). Catalysed by thiamine-monophosphate kinase: thiL (CleRT_03900).
* Demethylmenaquinol => Menaquinol. Demethylmenaquinol + S-Adenosyl-L-methionine <=> Menaquinol + S-Adenosyl-L-homocysteine (R09736, EC 2.1.1.163). Catalysed by demethylmenaquinone methyltransferase / 2-methoxy-6-polyprenyl-1,4-benzoquinol methylase: ubiE.
* Nicotinate D-ribonucleotide => Deamino-NAD+. ATP + Nicotinate D-ribonucleotide <=> Diphosphate + Deamino-NAD+ (R03005, EC 2.7.7.18). Catalysed by nicotinate-nucleotide adenylyltransferase: nadD (CleRT_07720).
* Deamino-NAD+ => NAD+. ATP + Deamino-NAD+ + L-Glutamine + H2O <=> AMP + Diphosphate + NAD+ + L-Glutamate (R00257, EC 6.3.5.1). Catalysed by NAD+ synthase (glutamine-hydrolysing): nadE (CleRT_10510).
* D-Glucose 1-phosphate => UDP-glucose. UTP + D-Glucose 1-phosphate <=> Diphosphate + UDP-glucose (R00289, EC 2.7.7.9). Catalysed by UTP--glucose-1-phosphate uridylyltransferase: galU (CleRT_10600).
* UDP-glucose => UDP-glucuronate. UDP-glucose + H2O + 2 NAD+ <=> UDP-glucuronate + 2 NADH + 2 H+ (R00286, EC 1.1.1.22). Catalysed by UDPglucose 6-dehydrogenase: ugd (CleRT_10640).
* 3-Methyl-2-oxobutanoic acid => 2-Dehydropantoate. 5,10-Methylenetetrahydrofolate + 3-Methyl-2-oxobutanoic acid + H2O <=> Tetrahydrofolate + 2-Dehydropantoate (R01226, EC 2.1.2.11). Catalysed by 3-methyl-2-oxobutanoate hydroxymethyltransferase: panB (CleRT_12360).
* (R)-Pantoate + beta-Alanine => Pantothenate. ATP + (R)-Pantoate + beta-Alanine <=> AMP + Diphosphate + Pantothenate (R02473, EC 6.3.2.1). Catalysed by pantoate--beta-alanine ligase: panC (CleRT_12370).
* 8-Amino-7-(carboxyamino)nonanoate => Dethiobiotin. 8-Amino-7-(carboxyamino)nonanoate + ATP <=> Dethiobiotin + ADP + Orthophosphate (R12934, EC 6.3.3.3). Catalysed by dethiobiotin synthetase: bioD.
* Chorismate => 4-Amino-4-deoxychorismate. Chorismate + L-Glutamine <=> 4-Amino-4-deoxychorismate + L-Glutamate (R01716, EC 2.6.1.85). Catalysed by para-aminobenzoate synthetase component II: CleRT_05330, CleRT_06770; para-aminobenzoate synthetase component I: CleRT_05340, CleRT_06780.
* Phylloquinone => Phylloquinol. Phylloquinone + NADH + H+ <=> Phylloquinol + NAD+ (R03816, EC 1.6.5.2). Catalysed by NAD(P)H dehydrogenase (quinone): wrbA (CleRT_02810).
* Heme => Heme O. Heme + H2O + trans,trans-Farnesyl diphosphate <=> Heme O + Diphosphate (R07411, EC 2.5.1.141). Catalysed by heme o synthase: cyoE (CleRT_09860).
* GTP => 7,8-Dihydroneopterin 3'-triphosphate. GTP + H2O <=> 7,8-Dihydroneopterin 3'-triphosphate + Formate (R00424, EC 3.5.4.16). Catalysed by GTP cyclohydrolase IA: folE (CleRT_11000).
* Menaquinone => Menaquinol. Menaquinone + H+ + NADH <=> Menaquinol + NAD+ (R02964, EC 1.6.5.2). Catalysed by NAD(P)H dehydrogenase (quinone): wrbA.
* NAD+ => NADP+. ATP + NAD+ <=> ADP + NADP+ (R00104, EC 2.7.1.23). Catalysed by NAD+ kinase: ppnK (CleRT_11860).
* Dihydrofolate <=> Folate. Dihydrofolate + NAD+ <=> Folate + NADH + H+ (R02235, EC 1.5.1.3). Catalysed by dihydrofolate reductase: folA.
* Folate => Tetrahydrofolate. Tetrahydrofolate + 2 NAD+ <=> Folate + 2 NADH + 2 H+ (R00937, EC 1.5.1.3). Catalysed by dihydrofolate reductase: folA.
* Tetrahydrofolate <=> THF-L-glutamate. ATP + Tetrahydrofolate + L-Glutamate <=> ADP + Orthophosphate + THF-L-glutamate (R00942, EC 6.3.2.17). Catalysed by dihydrofolate synthase / folylpolyglutamate synthase: folC.
* Folate => Tetrahydrofolate. Tetrahydrofolate + 2 NADP+ <=> Folate + 2 NADPH + 2 H+ (R00940, EC 1.5.1.3). Catalysed by dihydrofolate reductase: folA.
* Dihydrofolate <=> Folate. Dihydrofolate + NADP+ <=> Folate + NADPH + H+ (R02236, EC 1.5.1.3). Catalysed by dihydrofolate reductase: folA.
* UDP-glucuronate <=> UDP-D-galacturonate (R01385, EC 5.1.3.6). Catalysed by UDP-glucuronate 4-epimerase: CleRT_10660.
* Enzyme N6-(dihydrolipoyl)lysine <=> Enzyme N6-(lipoyl)lysine. Enzyme N6-(dihydrolipoyl)lysine + NAD+ <=> Enzyme N6-(lipoyl)lysine + NADH + H+ (R07618, EC 1.8.1.4). Catalysed by dihydrolipoyl dehydrogenase: lpdA (CleRT_12140).
* L-Methionine => S-Adenosyl-L-methionine. Orthophosphate + Diphosphate + S-Adenosyl-L-methionine <=> ATP + L-Methionine + H2O (R00177, EC 2.5.1.6). Catalysed by S-adenosylmethionine synthetase: metK (CleRT_15550).
* Nicotinate => Nicotinate D-ribonucleotide. Nicotinate D-ribonucleotide + Diphosphate + ADP + Orthophosphate <=> Nicotinate + 5-Phospho-alpha-D-ribose 1-diphosphate + ATP + H2O + H+ (R01724, EC 6.3.4.21). Catalysed by nicotinate phosphoribosyltransferase: CleRT_09470.
* L-Cysteine => [Enzyme]-S-sulfanylcysteine. [Enzyme]-cysteine + L-Cysteine <=> [Enzyme]-S-sulfanylcysteine + L-Alanine (R07460, EC 2.8.1.7). Catalysed by cysteine desulfurase: nifS (CleRT_09120).
* 7,8-Dihydrobiopterin => Tetrahydrobiopterin. Tetrahydrobiopterin + NADP+ <=> 7,8-Dihydrobiopterin + NADPH + H+ (R11765, EC 1.5.1.3). Catalysed by dihydrofolate reductase: folA.
* THF-polyglutamate <=> THF-polyglutamate. ATP + THF-polyglutamate(n) + L-Glutamate <=> ADP + Orthophosphate + THF-polyglutamate(n+1) (R04241, EC 6.3.2.17). Catalysed by dihydrofolate synthase / folylpolyglutamate synthase: folC.

[Modules complete in this genome]
* Adenine ribonucleotide biosynthesis, IMP => ADP,ATP (M00049)
* Pyrimidine ribonucleotide biosynthesis, UMP => UDP/UTP,CDP/CTP (M00052)
* Glutathione biosynthesis, glutamate => glutathione (M00118)
* Coenzyme A biosynthesis, pantothenate => CoA (M00120)
* Biotin biosynthesis, pimeloyl-ACP/CoA => biotin (M00123)
* Lipoic acid biosynthesis, plants and bacteria, octanoyl-ACP => dihydrolipoyl-E2/H (M00881)
